NAD biosynthesis from 2-amino-3-carboxymuconate semialdehyde in an organism or community that the file does not name
Subsystem of filtered-Reactions.tbl (DriesClose/Validation-PaRMMoSaHN), a genome-scale metabolic model of an organism or community that the file does not name. It holds 3 reactions and 3 genes.

1. deamido-NAD+:ammonia ligase (AMP-forming) (rxn00138_c0), EC 6.3.5.1
   NH3 + ATP + Deamido-NAD -> PPi + 2 H+ + NAD + AMP  (cytosol)
   Genes: HFBJIN_05665
   KEGG R00189; MetaNetX MNXR101897

2. Deamido-NAD+:L-glutamine amido-ligase (AMP-forming) (rxn00190_c0), EC 6.3.5.1
   H2O + ATP + L-Glutamine + Deamido-NAD -> PPi + 2 H+ + NAD + L-Glutamate + AMP  (cytosol)
   Genes: HFBJIN_05665
   KEGG R00257; MetaNetX MNXR97678

3. Nicotinate-nucleotide:pyrophosphate phosphoribosyltransferase (carboxylating) (rxn02402_c0), EC 2.4.2.19
   H+ + PRPP + Quinolinate -> PPi + CO2 + Nicotinate ribonucleotide  (cytosol)
   Genes: HFBJIN_04425 or HFBJIN_04430
   KEGG R03348; MetaNetX MNXR101980

Genes: HFBJIN_05665, HFBJIN_04425, HFBJIN_04430